One subsystem of blankName (saracardoso/Metabolic_Models), a genome-scale metabolic model of Homo sapiens: 6 reactions and 3 genes.

1. Phenylalanine Transaminase, Mitochondrial, EC 2.6.1.58
   AKG + phenylalanine <=> glutamate + phenylpyruvate  (mitochondria)
   Genes: GOT2 or TAT
   MetaNetX MNXR102631

2. Formation of Phenyl-Lactate, EC 1.1.1.28
   NAD+ + Phenyllactate => H+ + NADH + phenylpyruvate  (cytosol) Closed in the default model.

3. Hydroxylation of 3- (3-Hydroxyphenyl)Propionate, EC 3.1.1.4
   H+ + NADPH + O2 + 3-(3-Hydroxy-Phenyl)Propionate => H2O + NADP+ + 3-(3-Hydroxy-Phenyl)Propionate Hydroxy Derivative  (cytosol)
   Evidence: PMID 11375750

4. Glucuronidation of 3- (3-Hydroxyphenyl)Propionate Hydroxy Derivative
   UDP-glucuronate + 3-(3-Hydroxy-Phenyl)Propionate Hydroxy Derivative => H+ + UDP + 3-(3-Hydroxy-Phenyl)Propionate Hydroxy Derivative Glucuronide  (cytosol)
   Evidence: PMID 11375750

5. Phenylacetate Coenzyme A Ligase, Mitochondrial
   ATP + CoA + phenylacetate => AMP + PPi + phenylacetyl-CoA  (mitochondria) Closed in the default model.

6. Glycine-N-Acetyltransferase
   glycine + phenylacetyl-CoA => CoA + H+ + phenylacetylglycine  (mitochondria)
   Genes: GLYAT
   Evidence: PMID 18854818, 21591676
   Rhea 27853, 27850; MetaNetX MNXR102612 Closed in the default model.

Genes: GOT2, TAT, GLYAT

Subsystem: Phenylalanine metabolism